Murein Biosynthesis in an organism or community that the file does not name
Subsystem of CL_bin_4_pep (JianfengLiu1/Biohydrogen_GEMs_iMeta), a genome-scale metabolic model of an organism or community that the file does not name. It holds 11 reactions and 4 genes.
The model file names no subsystems; reactions are grouped by the subsystem or pathway that their identifiers have in BiGG, VMH, KEGG or MetaCyc, so a group may be only a fragment of its pathway.

1. N-Acetylneuraminate pyruvate-lyase, EC 2.5.1.56
   N-Acetyl-D-mannosamine + H2O + Phosphoenolpyruvate <-> N-Acetylneuraminate + Phosphate  (cytosol)

2. Murein polymerizing transglycosylase
   2 Undecaprenyl-diphospho-N-acetylmuramoyl-(N-acetylglucosamine)-L-ala-D-glu-meso-2,6-diaminopimeloyl-D-ala-D-ala [cytosol] -> 2 H+ [cytosol] + Two linked disacharide pentapeptide murein units (uncrosslinked, middle of chain) [periplasm] + 2 Undecaprenyl diphosphate [cytosol]
   Genes: CL_bin_4_GM000949 or CL_bin_4_GM001357

3. Murein crosslinking transpeptidase 1A:(A2pm->D-ala) (periplasm)
   Two linked disacharide pentapeptide murein units (uncrosslinked, middle of chain) -> D-Alanine + Two disacharide linked murein units, pentapeptide crosslinked tetrapeptide (A2pm->D-ala) (middle of chain)  (periplasm)
   Genes: CL_bin_4_GM001928

4. Murein D,D-carboxypeptidase (murein5px4p) (periplasm), EC 3.4.16.4
   H2O + Two disacharide linked murein units, pentapeptide crosslinked tetrapeptide (A2pm->D-ala) (middle of chain) -> D-Alanine + Two disacharide linked murein units, tetrapeptide corsslinked tetrapeptide (A2pm->D-ala) (middle of chain)  (periplasm)
   Genes: CL_bin_4_GM002005

5. Murein crosslinking transpeptidase 1B:(A2pm->A2pm) (periplasm)
   Two linked disacharide pentapeptide murein units (uncrosslinked, middle of chain) -> D-Alanyl-D-alanine + Two disacharide linked murein units, pentapeptide corsslinked tripeptide (A2pm->A2pm) (middle of chain)  (periplasm)
   Genes: CL_bin_4_GM001928

6. Murein L,D-carboxypeptidase (murein5px3p) (periplasm), EC 3.4.17.13
   H2O + Two disacharide linked murein units, pentapeptide corsslinked tripeptide (A2pm->A2pm) (middle of chain) -> D-Alanyl-D-alanine + Two disacharide linked murein units, tripeptide crosslinked tripeptide (A2pm->A2pm) (middle of chain)  (periplasm)

7. Murein D,D-carboxypeptidase (murein5p5p) (periplasm), EC 3.4.16.4
   H2O + Two linked disacharide pentapeptide murein units (uncrosslinked, middle of chain) -> D-Alanine + Two linked disacharide pentapeptide and tetrapeptide murein units (uncrosslinked, middle of chain)  (periplasm)
   Genes: CL_bin_4_GM002005

8. Murein D,D-carboxypeptidase (murein5p4p) (periplasm), EC 3.4.16.4
   H2O + Two linked disacharide pentapeptide and tetrapeptide murein units (uncrosslinked, middle of chain) -> D-Alanine + Two linked disacharide tetrapeptide murein units (uncrosslinked, middle of chain)  (periplasm)
   Genes: CL_bin_4_GM002005

9. Murein polymerizing transglycosylase 2 (three linked units)
   Two linked disacharide pentapeptide murein units (uncrosslinked, middle of chain) [periplasm] + Undecaprenyl-diphospho-N-acetylmuramoyl-(N-acetylglucosamine)-L-ala-D-glu-meso-2,6-diaminopimeloyl-D-ala-D-ala [cytosol] -> H+ [cytosol] + Three linked disacharide pentapeptide murein units (uncrosslinked, middle of chain) [periplasm] + Undecaprenyl diphosphate [cytosol]
   Genes: CL_bin_4_GM001357

10. Murein crosslinking transpeptidase 1A:(A2pm->D-ala) (periplasm)
   Three linked disacharide pentapeptide murein units (uncrosslinked, middle of chain) -> 2 D-Alanine + Three disacharide linked murein units (pentapeptide crosslinked tetrapeptide (A2pm->D-ala) tetrapeptide corsslinked tetrapeptide (A2pm->D-ala)) (middle of chain)  (periplasm)
   Genes: CL_bin_4_GM001928

11. Murein D,D-carboxypeptidase (murein5px4px4p) (periplasm), EC 3.4.16.4
   H2O + Three disacharide linked murein units (pentapeptide crosslinked tetrapeptide (A2pm->D-ala) tetrapeptide corsslinked tetrapeptide (A2pm->D-ala)) (middle of chain) -> D-Alanine + Three disacharide linked murein units (tetrapeptide crosslinked tetrapeptide (A2pm->D-ala) & tetrapeptide corsslinked tetrapeptide (A2pm->D-ala)) (middle of chain)  (periplasm)
   Genes: CL_bin_4_GM002005